AGORA2 Bacillus atrophaeus ATCC 9372 1: Glutamate metabolism
Organism: Bacillus atrophaeus ATCC 9372 1
15 reactions and 25 genes.

1. 1-pyrroline-5-carboxylate dehydrogenase (P5CD), EC 1.5.1.12
   1-Pyrroline-5-carboxylate + 2 Water + Nicotinamide adenine dinucleotide → L-glutamate + proton + Nicotinamide adenine dinucleotide - reduced  (cytosol)
   Genes: BATRMS_RS12785 or BATRMS_RS09100

2. ATP:L-glutamate 1-phosphotransferase (G1PT)
   ATP + L-glutamate + proton ⇌ ADP + L-Glutamyl 1-phosphate  (cytosol)
   Genes: BATRMS_RS11100 or WP_003326871.1

3. Glutamine Synthetase (GLNS), EC 6.3.1.2
   ATP + L-glutamate + Ammonium → ADP + L-glutamine + proton + hydrogenphosphate  (cytosol)
   Genes: 903520.3.1077_18.peg

4. L-Glutamine:D-glutamyl-peptide 5-glutamyltransferase (GLUGT)
   D-Glutamyl-peptide + L-glutamine ⇌ 5-L-Glutamyl-D-glutamyl-peptide + Ammonium  (cytosol)
   Genes: BATRMS_RS17790 or WP_003327206.1

5. glutaminase (GLUN), EC 1.4.1.13, 1.4.7.1, 3.5.1.2, 3.5.1.38, 4.3.3.6, 6.3.4.2, 6.3.5.2, 6.3.5.4, 6.3.5.5
   L-glutamine + Water → L-glutamate + Ammonium  (cytosol)
   Genes: 903520.3.1354.peg or 903520.3.2648.peg

6. Glutamate Decarboxylase (GLUDC), EC 4.1.1.15
   L-glutamate + proton → 4-Aminobutanoate + Carbon dioxide  (cytosol)
   Genes: BATRMS_RS06525 or AAHT65_RS14735 [WP_003329126.1]

7. 4-aminobutyrate transaminase (ABTA), EC 2.6.1.19
   4-Aminobutanoate + 2-Oxoglutarate → L-glutamate + Succinic semialdehyde  (cytosol)
   Genes: BATRMS_RS13115 or BATRMS_RS04510

8. glutamate dehydrogenase (NAD) (GLUDxi), EC 1.4.1.4
   L-glutamate + Water + Nicotinamide adenine dinucleotide → 2-Oxoglutarate + proton + Nicotinamide adenine dinucleotide - reduced + Ammonium  (cytosol)
   Genes: 903520.3.1942_6.peg or 903520.3.3125_6.peg

9. D-alanine transaminase (ALATA_D), EC 2.6.1.21
   2-Oxoglutarate + D-alanine ⇌ D-Glutamate + Pyruvate  (cytosol)
   Genes: BATRMS_RS09010 or WP_003327785.1

10. D-Glutamate hydro-lyase (cyclizing) (GLUHL)
   D-Glutamate ⇌ 5-Oxo-D-proline + Water  (cytosol)
   Genes: BATRMS_RS04540 or WP_003325255.1

11. glutamate racemase (GLUR), EC 5.1.1.3
   D-Glutamate ⇌ L-glutamate  (cytosol)
   Genes: 903520.3.1015.peg

12. glutamate dehydrogenase (NADP) (GLUDy), EC 1.4.1.4
   L-glutamate + Water + Nicotinamide adenine dinucleotide phosphate ⇌ 2-Oxoglutarate + proton + Nicotinamide adenine dinucleotide phosphate - reduced + Ammonium  (cytosol)
   Genes: 903520.3.2632_8.peg

13. L-Glutamate:NADP+ oxidoreductase (transaminating) (GLUOX), EC 1.4.1.13
   2 L-glutamate + Nicotinamide adenine dinucleotide phosphate ⇌ 2-Oxoglutarate + L-glutamine + proton + Nicotinamide adenine dinucleotide phosphate - reduced  (cytosol)
   Genes: BATRMS_RS18995 and BATRMS_RS19000

14. glutamate synthase (NADH2) (GLUSx), EC 1.4.1.13
   2-Oxoglutarate + L-glutamine + proton + Nicotinamide adenine dinucleotide - reduced → 2 L-glutamate + Nicotinamide adenine dinucleotide  (cytosol)
   Genes: 903520.3.4027_2.peg or 903520.3.4028_1.peg

15. 1-pyrroline-5-carboxylate dehydrogenase (PUTA3), EC 1.5.1.12
   L-Glutamate 5-semialdehyde + Water + Nicotinamide adenine dinucleotide → L-glutamate + 2 proton + Nicotinamide adenine dinucleotide - reduced  (cytosol)
   Genes: BATRMS_RS12785 or BATRMS_RS09100

Genes: BATRMS_RS13115, BATRMS_RS04510, BATRMS_RS09010, WP_003327785.1, BATRMS_RS11100, WP_003326871.1, 903520.3.1077_18.peg, BATRMS_RS06525, AAHT65_RS14735, 903520.3.1942_6.peg, 903520.3.3125_6.peg, 903520.3.2632_8.peg, BATRMS_RS17790, WP_003327206.1, BATRMS_RS04540, WP_003325255.1, 903520.3.1354.peg, 903520.3.2648.peg, BATRMS_RS18995, BATRMS_RS19000, 903520.3.1015.peg, 903520.3.4027_2.peg, 903520.3.4028_1.peg, BATRMS_RS12785, BATRMS_RS09100